One carbon pool by folate in Latilactobacillus sakei
Subsystem of Lactobacillus sakei strain LK-145 (Tjmoutinho/Lactobacillus), a genome-scale metabolic model of Latilactobacillus sakei. It holds 10 reactions and 7 genes.
The model file names no subsystems; reactions are grouped by the subsystem or pathway that their identifiers have in BiGG, VMH, KEGG or MetaCyc, so a group may be only a fragment of its pathway.

reaction | equation | compartment | EC | gene rule | PMID
rxn00907_c: 5,10-methylenetetrahydrofolate:NADP+ oxidoreductase | NADP + 5-10-Methylenetetrahydrofolate <-> NADPH + 5-10-Methenyltetrahydrofolate | cytosol | 1.5.1.5 | 1599__SBML_DOT>SBML_DOT__peg_._1276 and 1599__SBML_DOT>SBML_DOT__peg_._1276 | -
rxn01211_c: 5,10-Methenyltetrahydrofolate 5-hydrolase(decyclizing) | H2O + 5-10-Methenyltetrahydrofolate <-> H+ + 10-Formyltetrahydrofolate | cytosol | 3.5.4.9 | 1599__SBML_DOT>SBML_DOT__peg_._991 or (1599__SBML_DOT>SBML_DOT__peg_._1276 and 1599__SBML_DOT>SBML_DOT__peg_._1276) | -
rxn00690_c: Formate:tetrahydrofolate ligase (ADP-forming) | ATP + Formate + Tetrahydrofolate <-> ADP + Phosphate + 10-Formyltetrahydrofolate | cytosol | 6.3.4.3 | 1599__SBML_DOT>SBML_DOT__peg_._991 | -
rxn03005_c: rxn03005 | 2 H+ + Tetrahydrofolate + N-Formyl-GAR <-> H2O + 5-10-Methenyltetrahydrofolate + GAR | cytosol | 2.1.2.2 | 1599__SBML_DOT>SBML_DOT__peg_._1290 | -
rxn01652_c: S-Aminomethyldihydrolipoylprotein:(6S)-tetrahydrofolate aminomethyltransferase (ammonia-forming) | H2O + 5-10-Methenyltetrahydrofolate <-> H+ + 5-Formyltetrahydrofolate | cytosol | 2.1.2.10 | 1599__SBML_DOT>SBML_DOT__peg_._1290 | -
rxn02283_c: 5-Formyltetrahydrofolate:L-glutamate N-formiminotransferase | L-Glutamate + 5-Formyltetrahydrofolate <-> H+ + Tetrahydrofolate + N-Formyl-L-glutamate | cytosol | 2.1.2.5 | 1599__SBML_DOT>SBML_DOT__peg_._1263 | -
rxn00686_c: 5,6,7,8-Tetrahydrofolate:NADP+ oxidoreductase | NADP + Tetrahydrofolate <-> NADPH + H+ + Dihydrofolate | cytosol | 1.5.1.3 | 1599__SBML_DOT>SBML_DOT__peg_._205 or 1599__SBML_DOT>SBML_DOT__peg_._939 | -
rxn01602_c: Dihydrofolate:NADP+ oxidoreductase | NADP + Dihydrofolate <-> NADPH + H+ + Folate | cytosol | 1.5.1.3 | 1599__SBML_DOT>SBML_DOT__peg_._205 or 1599__SBML_DOT>SBML_DOT__peg_._939 | -
rxn01653_c: 5-Formyltetrahydrofolate cyclo-ligase (ADP-forming) | ATP + 5-Formyltetrahydrofolate -> ADP + Phosphate + 5-10-Methenyltetrahydrofolate | cytosol | 6.3.3.2 | 1599__SBML_DOT>SBML_DOT__peg_._612 | -
rxn00910_c: 5-methyltetrahydrofolate:NADP+ oxidoreductase | NADPH + H+ + 5-10-Methylenetetrahydrofolate -> NADP + 5-Methyltetrahydrofolate | cytosol | 1.5.1.20 | - | -